Lactobacillus reuteri strain 105d (Tjmoutinho/Lactobacillus): D-Glutamine and D-glutamate metabolism
Organism: Limosilactobacillus reuteri
3 reactions and 3 genes.
The model file names no subsystems; reactions are grouped by the subsystem or pathway that their identifiers have in BiGG, VMH, KEGG or MetaCyc, so a group may be only a fragment of its pathway.

- L-Glutamate <-> D-Glutamate in the cytosol. glutamate racemase (EC 5.1.1.3), encoded by 1598_._343_._peg_._1550 or 1598_._343_._peg_._1877.
- ATP + D-Glutamate + UDP-N-acetylmuramoyl-L-alanine -> ADP + Phosphate + H+ + UDP-N-acetylmuramoyl-L-alanyl-D-glutamate in the cytosol. UDP-N-acetylmuramoyl-L-alanine:D-glutamate ligase(ADP-forming) (EC 6.3.2.9), encoded by 1598_._343_._peg_._1898.
- ATP + L-Alanine + UDP-MurNAc -> ADP + Phosphate + H+ + UDP-N-acetylmuramoyl-L-alanine in the cytosol. UDP-N-acetylmuramate:L-alanine ligase (ADP-forming) (EC 6.3.2.8), no gene assigned.